Organism: Saccharomyces cerevisiae
Category: Metabolite Pathway / Metabolic

Reactions and transport:
1. Hydrogen Ion + Glycerone phosphate + NADPH => NADP + Glycerol 3-phosphate
2. (2E)-Hexadecenoyl-CoA + Glycerol 3-phosphate => Coenzyme A + 1-palmitoylglycerol 3-phosphate; catalysed by Glycerol-3-phosphate O-acyltransferase (GPT2, SCT1)
3. Palmityl-CoA + 1-palmitoylglycerol 3-phosphate => Coenzyme A + PA(14:1(9Z)/15:1(9Z)); catalysed by oleoyl-CoA: lysophosphatidate acyltransferase (LOA1, ALE1, TGL4, SLC1, TGL5)
4. Transport: PA(14:1(9Z)/15:1(9Z)) [Mitochondrial Outer Membrane] => PA(14:1(9Z)/15:1(9Z)) [Inner Membrane]; transporter: Ups1/Mdm35p heterodimer (UPS1, MDM35)
5. Transport: PA(14:1(9Z)/15:1(9Z)) [Endoplasmic Reticulum] => PA(14:1(9Z)/15:1(9Z)) [Mitochondrial Outer Membrane]; transporter: ERMES COMPLEX (MMM1, MDM12, MDM10, MDM34)
6. Cytidine triphosphate + PA(14:1(9Z)/15:1(9Z)) + Hydrogen Ion => Pyrophosphate + CDP-DG(14:1(9Z)/15:1(9Z)); catalysed by Phosphatidate cytidylyltransferase (CDS1, TAM41); EC 2.7.7.41
7. Glycerol 3-phosphate + CDP-DG(14:1(9Z)/15:1(9Z)) => Cytidine monophosphate + PGP(16:0/16:0) + Hydrogen Ion; catalysed by CDP-diacylglycerol--glycerol-3-phosphate 3-phosphatidyltransferase (PGS1); EC 2.7.8.5
8. Water + PGP(16:0/16:0) => PG(16:0/16:0) + Phosphate; catalysed by Phosphatidylglycerophosphatase GEP4, mitochondrial (GEP4); EC 3.1.3.27
9. PG(16:0/16:0) + CDP-DG(15:1(9Z)/20:1(13Z)) => Cytidine monophosphate + CL(14:1(9Z)/15:1(9Z)/15:1(9Z)/20:1(13Z)) + Hydrogen Ion; catalysed by Cardiolipin synthase (CMP-forming) (CRD1); EC 2.7.8.41
10. CL(14:1(9Z)/15:1(9Z)/15:1(9Z)/20:1(13Z)) => CL(14:1(9Z)/15:1(9Z)/15:1(9Z)/20:1(13Z)) (the change is not specified)
11. CL(14:1(9Z)/15:1(9Z)/15:1(9Z)/20:1(13Z)) => 1-MLCL(0:0/16:0/16:0/16:0); catalysed by lipase Cldp1 (CENPK1137D_3078)
12. 1-MLCL(0:0/16:0/16:0/16:0) => 2-MLCL(16:0/16:0/16:0/0:0)
13. 2-MLCL(16:0/16:0/16:0/0:0) => 2-MLCL(16:0/16:0/16:0/0:0) (the change is not specified)
14. 2-MLCL(16:0/16:0/16:0/0:0) => CL(14:1(9Z)/15:1(9Z)/15:1(9Z)/20:1(13Z)); catalysed by transacylase Taz1p (CENPK1137D_1833)

Proteins:
Glycerol-3-phosphate O-acyltransferase 2 (GPT2, P36148); Glycerol-3-phosphate O-acyltransferase 1 (SCT1, P32784); acyl-CoA:lyso-phospholipid acyltransferase (ALE1, Q08548); Probable 1-acyl-sn-glycerol-3-phosphate acyltransferase (SLC1, P33333); Lipase 4 (TGL4, P36165); Lysophosphatidic acid:oleoyl-CoA acyltransferase 1 (LOA1, Q06508); Lipase 5 (TGL5, Q12043); CDP-diacylglycerol--glycerol-3-phosphate 3-phosphatidyltransferase (PGS1, P25578); Phosphatidate cytidylyltransferase, mitochondrial (TAM41, P53230); Phosphatidylglycerophosphatase GEP4, mitochondrial (GEP4, P38812); Protein UPS1, mitochondrial (UPS1, Q05776); Mitochondrial distribution and morphology protein 34 (MDM34, P53083); Phosphatidate cytidylyltransferase (CDS1, P38221); Mitochondrial distribution and morphology protein 35 (MDM35, O60200); Maintenance of mitochondrial morphology protein 1 (MMM1, P41800); Mitochondrial distribution and morphology protein 10 (MDM10, P18409); Mitochondrial distribution and morphology protein 12 (MDM12, Q92328); Cardiolipin synthase (CMP-forming) (CRD1, Q07560); lipase Cldp1 (CENPK1137D_3078, N1P9W4); transacylase Taz1p (CENPK1137D_1833, N1NWI7)

Metabolites:
(2E)-Hexadecenoyl-CoA; 1-MLCL(0:0/16:0/16:0/16:0); 1-palmitoylglycerol 3-phosphate; 2-MLCL(16:0/16:0/16:0/0:0); CDP-DG(14:1(9Z)/15:1(9Z)); CDP-DG(15:1(9Z)/20:1(13Z)); CL(14:1(9Z)/15:1(9Z)/15:1(9Z)/20:1(13Z)); Coenzyme A; Cytidine monophosphate; Cytidine triphosphate; Glycerol 3-phosphate; Glycerone phosphate; Hydrogen Ion; NADP; NADPH; PA(14:1(9Z)/15:1(9Z)); PG(16:0/16:0); PGP(16:0/16:0); Palmityl-CoA; Phosphate; Pyrophosphate; Water

Description:
The biosynthesis of cardiolipin (CL) begins in the endoplasmic reticulum. Glycerone phosphate interacts with an NADPH resulting in the release of NADP and glycerol 3-phosphate. Glycerol 3-phosphate reacts with glycerol-3-phosphate O-acyltransferase resulting in the release of 1-acyl-sn-glycerol 3-phosphate (lysophosphatidic acid or LysoPA). The resulting compound reacts with an acyl-CoA via lysophosphatidate acyltransferase, resulting in the release of a phosphatidic acid (PA or 1,2-diacyl-sn-glycerol 3-phosphate). Phosphatidic acid is transported to the mitochondrial outer membrane. Once in, it gets transported into the mitochondrial inner membrane. The phosphatidic acid reacts with cytidine triphosphate through a phosphatidate cytidyltransferase resulting in the release of a CDP-diacylglycerol (CDP-DG). The resulting compound reacts with a glycerol 3-phosphate through a CDP-diacylglycerol-glycerol-3-phosphate 3-phosphatidyltransferase resulting in the release of cytidine monophosphate and phosphatidylglycerophosphate (PGP). PGP reacts with phosphatidylglycerophosphatase GEP4 resulting in the release of phosphatidylglycerol (PG). PG reacts with a CDP-DG through a cardiolipin synthase resulting in the release of CL and cytidine monophosphate. Cardiolipin remodelling begins with the removal of an acyl chain to form 1-monolysocardiolipin (1-MLCL) via the lipase Cld1p. This is followed by the enzyme Taz1p transferring an acyl chain from a phospholipid (e.g. phosphatidylcholine) to reform cardiolipin.

References:
PMID 8196651, PMID 7961476, PMID 15210723, PMID 7476212, PMID 8789261, PMID 9169874, PMID 11544256, PMID 8196765, PMID 24374639, PMID 7608137, PMID 1332308, PMID 8972579, PMID 8203164

Pathway: Cardiolipin Biosynthesis CL(14:1(9Z)/15:1(9Z)/15:1(9Z)/20:1(13Z)) (SMP0010071, PW010929)